One subsystem of ecModel_batch (SysBioChalmers/EnzymeConstrained_humanModels), a genome-scale metabolic model of Homo sapiens: 3258 reactions and 332 genes (part 12 of 14).

2722. HMR_8239
   sphinganine-1-phosphate [cytosol] => sphinganine-1-phosphate [endoplasmic reticulum]

2723. (reversible)
   sphinganine-1-phosphate [endoplasmic reticulum] => sphinganine-1-phosphate [cytosol]

2724. HMR_8350
   D-glucurono-6,3-lactone [cytosol] => D-glucurono-6,3-lactone [endoplasmic reticulum]

2725. (reversible)
   D-glucurono-6,3-lactone [endoplasmic reticulum] => D-glucurono-6,3-lactone [cytosol]

2726. HMR_8851
   testosterone glucuronide [cytosol] => testosterone glucuronide [endoplasmic reticulum]

2727. (reversible)
   testosterone glucuronide [endoplasmic reticulum] => testosterone glucuronide [cytosol]

2728. Glucuronidated Compound Transport, EC 1.8.1.9
   ATP [cytosol] + H2O [cytosol] + testosterone glucuronide [cytosol] => ADP [cytosol] + H+ [cytosol] + Pi [cytosol] + testosterone glucuronide [extracellular]
   Genes: ABCC1

2729. HMR_8855
   thromboxane A2 [cytosol] => thromboxane A2 [endoplasmic reticulum]

2730. (reversible)
   thromboxane A2 [endoplasmic reticulum] => thromboxane A2 [cytosol]

2731. O-Acetylcarnintine Transport into Mitochondria via Diffusion, EC 3.1.3.2
   O-acetylcarnitine [cytosol] => O-acetylcarnitine [mitochondria]
   Genes: SLC25A20

2732. O-Acetylcarnintine Transport into Mitochondria via Diffusion (reversible), EC 3.1.3.2
   O-acetylcarnitine [mitochondria] => O-acetylcarnitine [cytosol]
   Genes: SLC25A20

2733. Transport of O-Acetylcarnitine
   Na+ [cytosol] + O-acetylcarnitine [cytosol] => Na+ [extracellular] + O-acetylcarnitine [extracellular]
   Genes: SLC22A5

2734. Transport of O-Acetylcarnitine (reversible)
   Na+ [extracellular] + O-acetylcarnitine [extracellular] => Na+ [cytosol] + O-acetylcarnitine [cytosol]
   Genes: SLC22A5

2735. Transport of Acetylcarnitine from Peroxisomes to Cytosol (reversible)
   O-acetylcarnitine [cytosol] => O-acetylcarnitine [peroxisome]
   Genes: SLC25A20

2736. Transport of Acetylcarnitine from Peroxisomes to Cytosol
   O-acetylcarnitine [peroxisome] => O-acetylcarnitine [cytosol]
   Genes: SLC25A20

2737. Bilirubin Monoglucuronide Transport Mdr
   ATP [cytosol] + bilirubin-monoglucuronoside [cytosol] + H2O [cytosol] => ADP [cytosol] + bilirubin-monoglucuronoside [extracellular] + H+ [cytosol] + Pi [cytosol]
   Genes: ABCC1

2738. Glucuronidated Compound Transport
   bilirubin-monoglucuronoside [cytosol] => bilirubin-monoglucuronoside [endoplasmic reticulum]

2739. Glucuronidated Compound Transport (reversible)
   bilirubin-monoglucuronoside [endoplasmic reticulum] => bilirubin-monoglucuronoside [cytosol]

2740. Carnitine Transport Peroxisome to Mitochondria
   4,8-dimethylnonanoylcarnitine [peroxisome] => 4,8-dimethylnonanoylcarnitine [mitochondria]

2741. Carnitine Transport Peroxisome to Mitochondria (reversible)
   4,8-dimethylnonanoylcarnitine [mitochondria] => 4,8-dimethylnonanoylcarnitine [peroxisome]

2742. Transport of Dimethylnonanoylcarnitine from Peroxisomes to Cytosol
   4,8-dimethylnonanoylcarnitine [peroxisome] => 4,8-dimethylnonanoylcarnitine [cytosol]
   Genes: SLC25A20

2743. Transport of Dimethylnonanoylcarnitine from Peroxisomes to Cytosol (reversible)
   4,8-dimethylnonanoylcarnitine [cytosol] => 4,8-dimethylnonanoylcarnitine [peroxisome]
   Genes: SLC25A20

2744. Bile Acid Intracellular Transport, EC 1.14.19.1
   glycochenodeoxycholate [extracellular] => glycochenodeoxycholate [cytosol]

2745. Bile Acid Intracellular Transport (reversible), EC 1.14.19.1
   glycochenodeoxycholate [cytosol] => glycochenodeoxycholate [extracellular]

2746. Lipid, Flip-Flop Intracellular Transport, EC 6.3.2.17
   farnesyl-PP [peroxisome] => farnesyl-PP [endoplasmic reticulum]

2747. Lipid, Flip-Flop Intracellular Transport (reversible), EC 6.3.2.17
   farnesyl-PP [endoplasmic reticulum] => farnesyl-PP [peroxisome]

2748. Bile Acid Intracellular Transport, EC 2.4.1.88
   glycocholate [extracellular] => glycocholate [cytosol]

2749. ABC Bile Acid Transporter
   ATP [cytosol] + glycocholate [cytosol] + H2O [cytosol] => ADP [cytosol] + glycocholate [extracellular] + H+ [cytosol] + Pi [cytosol]
   Genes: ABCC3

2750. Bile Acid Intracellular Transport (reversible), EC 2.4.1.88
   glycocholate [cytosol] => glycocholate [extracellular]

2751. Transport of Pristanal, Peroxisomal
   2(S)-pristanal [peroxisome] => 2(S)-pristanal [cytosol]

2752. Transport of Pristanal, Peroxisomal (reversible)
   2(S)-pristanal [cytosol] => 2(S)-pristanal [peroxisome]

2753. Rtotal2 Transport, EC 1.7.14.1
   R Total 2 Position [extracellular] => R Total 2 Position [cytosol]

2754. Rtotal2 Transport (reversible), EC 1.7.14.1
   R Total 2 Position [cytosol] => R Total 2 Position [extracellular]

2755. Uptake of Rtotal2  (No1)
   ATP [cytosol] + CoA [cytosol] + R Total 2 Position [extracellular] + 4.6296e-05 prot_Q6P1M0 [extracellular] => AMP [cytosol] + PPi [cytosol] + R Total 2 Coenzyme A [cytosol]
   Genes: SLC27A4

2756. Rtotal Transport
   R Total [extracellular] => R Total [cytosol]

2757. Rtotal Transport (reversible)
   R Total [cytosol] => R Total [extracellular]

2758. Uptake of Rtotal  (No1)
   ATP [cytosol] + CoA [cytosol] + R Total [extracellular] + 4.6296e-05 prot_Q6P1M0 [extracellular] => AMP [cytosol] + PPi [cytosol] + R Total Coenzyme A [cytosol]
   Genes: SLC27A4

2759. Ser/Thr Transport (from Golgi to Lysosome)
   Protein-Linked Serine Or Threonine Residue (O-Glycosylation Site) [Golgi apparatus] => Protein-Linked Serine Or Threonine Residue (O-Glycosylation Site) [lysosome]

2760. Ser/Thr Transport (from Golgi to Lysosome) (reversible)
   Protein-Linked Serine Or Threonine Residue (O-Glycosylation Site) [lysosome] => Protein-Linked Serine Or Threonine Residue (O-Glycosylation Site) [Golgi apparatus]

2761. Bile Acid Intracellular Transport, EC 6.2.1.5
   taurocholate [extracellular] => taurocholate [cytosol]

2762. ABC Bile Acid Transporter
   ATP [cytosol] + H2O [cytosol] + taurocholate [cytosol] => ADP [cytosol] + H+ [cytosol] + Pi [cytosol] + taurocholate [extracellular]
   Genes: ABCC3

2763. Bile Acid Intracellular Transport (reversible), EC 6.2.1.5
   taurocholate [cytosol] => taurocholate [extracellular]

2764. Bile Acid Intracellular Transport, EC 4.2.1.17
   taurochenodeoxycholate [extracellular] => taurochenodeoxycholate [cytosol]

2765. Bile Acid Intracellular Transport (reversible), EC 4.2.1.17
   taurochenodeoxycholate [cytosol] => taurochenodeoxycholate [extracellular]

2766. 24 Trihydroxy Cholesterol Transport, EC 6.2.1.7
   cholest-5-ene-3beta,7alpha,24(S)-triol [cytosol] => cholest-5-ene-3beta,7alpha,24(S)-triol [extracellular]

2767. 24 Trihydroxy Cholesterol Transport (reversible), EC 6.2.1.7
   cholest-5-ene-3beta,7alpha,24(S)-triol [extracellular] => cholest-5-ene-3beta,7alpha,24(S)-triol [cytosol]

2768. 27 Trihydroxy Cholesterol Transport
   cholest-5-ene-3beta,7alpha,27-triol [cytosol] => cholest-5-ene-3beta,7alpha,27-triol [extracellular]

2769. 27 Trihydroxy Cholesterol Transport (reversible)
   cholest-5-ene-3beta,7alpha,27-triol [extracellular] => cholest-5-ene-3beta,7alpha,27-triol [cytosol]

2770. ATP-Binding Cassette (ABC) Tcdb:3.A.1.211.1, EC 1.3.1.27
   ATP [cytosol] + decanoic acid [cytosol] + H2O [cytosol] => ADP [cytosol] + decanoic acid [extracellular] + H+ [cytosol] + Pi [cytosol]
   Genes: ABCA1

2771. (arm)
   decanoic acid => pmet_HMR_0179  (extracellular)
   Genes: FABP3 or SLC27A1 or SLC27A3 or FABP5 or SLC27A4

2772. (No1)
   4.6296e-05 prot_P05413 [extracellular] + pmet_HMR_0179 [extracellular] => decanoic acid [cytosol]
   Genes: FABP3

2773. (reversible) (arm)
   decanoic acid => pmet_HMR_0179_REV  (cytosol)
   Genes: FABP3 or SLC27A1 or SLC27A3 or FABP5 or SLC27A4

2774. (reversible) (No1)
   4.6296e-05 prot_P05413 [extracellular] + pmet_HMR_0179_REV [cytosol] => decanoic acid [extracellular]
   Genes: FABP3

2775. (reversible) (No2)
   4.6296e-05 prot_Q6PCB7 [extracellular] + pmet_HMR_0179_REV [cytosol] => decanoic acid [extracellular]
   Genes: SLC27A1

2776. (reversible) (No3)
   4.6296e-05 prot_Q5K4L6 [extracellular] + pmet_HMR_0179_REV [cytosol] => decanoic acid [extracellular]
   Genes: SLC27A3

2777. (reversible) (No4)
   4.6296e-05 prot_Q01469 [extracellular] + pmet_HMR_0179_REV [cytosol] => decanoic acid [extracellular]
   Genes: FABP5

2778. (reversible) (No5)
   4.6296e-05 prot_Q6P1M0 [extracellular] + pmet_HMR_0179_REV [cytosol] => decanoic acid [extracellular]
   Genes: SLC27A4

2779. (No2)
   4.6296e-05 prot_Q6PCB7 [extracellular] + pmet_HMR_0179 [extracellular] => decanoic acid [cytosol]
   Genes: SLC27A1

2780. (No3)
   4.6296e-05 prot_Q5K4L6 [extracellular] + pmet_HMR_0179 [extracellular] => decanoic acid [cytosol]
   Genes: SLC27A3

2781. (No4)
   4.6296e-05 prot_Q01469 [extracellular] + pmet_HMR_0179 [extracellular] => decanoic acid [cytosol]
   Genes: FABP5

2782. (No5)
   4.6296e-05 prot_Q6P1M0 [extracellular] + pmet_HMR_0179 [extracellular] => decanoic acid [cytosol]
   Genes: SLC27A4

2783. ATP-Binding Cassette (ABC) Tcdb:3.A.1.208.15, EC 2.3.1.86
   ATP [cytosol] + H2O [cytosol] + S-glutathionyl-2-4-dinitrobenzene [cytosol] => ADP [cytosol] + H+ [cytosol] + Pi [cytosol] + S-glutathionyl-2-4-dinitrobenzene [extracellular]
   Genes: ABCC5

2784. ATP-Binding Cassette (ABC) Tcdb:3.A.1.203.1
   3alpha,7alpha,12alpha-trihydroxy-5beta-cholestanate [cytosol] + ATP [cytosol] + H2O [cytosol] => 3alpha,7alpha,12alpha-trihydroxy-5beta-cholestanate [peroxisome] + ADP [cytosol] + H+ [cytosol] + Pi [cytosol]
   Genes: ABCD3

2785. Transport of Phytanoylcoa from Cytosol to Peroxisomes.
   ATP [cytosol] + H2O [cytosol] + phytanoyl-CoA [cytosol] => ADP [cytosol] + H+ [cytosol] + phytanoyl-CoA [peroxisome] + Pi [cytosol]
   Genes: ABCD3

2786. (reversible) (No1)
   phytanoyl-CoA [peroxisome] + 1.4172e-07 prot_P22307 [extracellular] => phytanoyl-CoA [cytosol]
   Genes: SCP2

2787. (No1)
   phytanoyl-CoA [cytosol] + 1.4172e-07 prot_P22307 [extracellular] => phytanoyl-CoA [peroxisome]
   Genes: SCP2

2788. Transport of Carnosine
   carnosine [extracellular] => carnosine [cytosol]

2789. Transport of Carnosine (reversible)
   carnosine [cytosol] => carnosine [extracellular]

2790. Phosphatidylserine Transport by ABCa1
   ATP [cytosol] + H2O [cytosol] + PS-LD pool [cytosol] => ADP [cytosol] + H+ [cytosol] + Pi [cytosol] + PS-LD pool [extracellular]
   Genes: ABCA1

2791. Phosphatidylserine Flippase (No1)
   ATP [cytosol] + H2O [cytosol] + PS-LD pool [extracellular] + 2.1786e-06 prot_O60312 [extracellular] => ADP [cytosol] + H+ [cytosol] + Pi [cytosol] + PS-LD pool [cytosol]
   Genes: ATP10A

2792. Phosphatidylserine Flippase (No1)
   ATP [cytosol] + H2O [cytosol] + PS-LD pool [cytosol] + 2.1786e-06 prot_O60312 [extracellular] => ADP [cytosol] + H+ [cytosol] + Pi [cytosol] + PS-LD pool [mitochondria]
   Genes: ATP10A

2793. Transport of Hippurate (Benzoylglycine), Extracellular
   hippurate [cytosol] => hippurate [extracellular]

2794. Transport of Hippurate (Benzoylglycine), Extracellular (reversible)
   hippurate [extracellular] => hippurate [cytosol]

2795. Transport of 13(S)-HPODE, Diffusion
   13(S)-HPODE [cytosol] => 13(S)-HPODE [extracellular]

2796. Transport of 13(S)-HPODE, Diffusion (reversible)
   13(S)-HPODE [extracellular] => 13(S)-HPODE [cytosol]

2797. Transport of Homogentisate
   homogentisate [cytosol] => homogentisate [extracellular]

2798. Transport of Homogentisate (reversible)
   homogentisate [extracellular] => homogentisate [cytosol]

2799. Transport of Erythro-5-Hydroxy-L-Lysinium, Diffusion
   L-hydroxylysine [cytosol] => L-hydroxylysine [extracellular]

2800. Transport of Erythro-5-Hydroxy-L-Lysinium, Diffusion (reversible)
   L-hydroxylysine [extracellular] => L-hydroxylysine [cytosol]

2801. Transport of Urocanate
   urocanate [cytosol] => urocanate [extracellular]

2802. Transport of Urocanate (reversible)
   urocanate [extracellular] => urocanate [cytosol]

2803. Transport of Trehalose, Reversible
   trehalose [extracellular] => trehalose [cytosol]

2804. Transport of Trehalose, Reversible (reversible)
   trehalose [cytosol] => trehalose [extracellular]

2805. Transport of 1-Gamma-Linolenoyl-Cholesterol, Cholesterol-Ester (18:3, Delta 6, 9, 12)
   1-Gamma-Linolenoyl-Cholesterol, Cholesterol-Ester (18:3, Delta 6, 9, 12) [extracellular] => 1-Gamma-Linolenoyl-Cholesterol, Cholesterol-Ester (18:3, Delta 6, 9, 12) [cytosol]

2806. Intracellular Transport of 1-Gamma-Linolenoyl-Cholesterol, Cholesterol-Ester (18:3, Delta 6, 9, 12)
   1-Gamma-Linolenoyl-Cholesterol, Cholesterol-Ester (18:3, Delta 6, 9, 12) [cytosol] => 1-Gamma-Linolenoyl-Cholesterol, Cholesterol-Ester (18:3, Delta 6, 9, 12) [lysosome]

2807. Intracellular Transport of 1-Gamma-Linolenoyl-Cholesterol, Cholesterol-Ester (18:3, Delta 6, 9, 12) (reversible)
   1-Gamma-Linolenoyl-Cholesterol, Cholesterol-Ester (18:3, Delta 6, 9, 12) [lysosome] => 1-Gamma-Linolenoyl-Cholesterol, Cholesterol-Ester (18:3, Delta 6, 9, 12) [cytosol]

2808. Transport of 1-Gamma-Linolenoyl-Cholesterol, Cholesterol-Ester (18:3, Delta 6, 9, 12) (reversible)
   1-Gamma-Linolenoyl-Cholesterol, Cholesterol-Ester (18:3, Delta 6, 9, 12) [cytosol] => 1-Gamma-Linolenoyl-Cholesterol, Cholesterol-Ester (18:3, Delta 6, 9, 12) [extracellular]

2809. Transport of 1-Gamma-Linolenoyl-Cholesterol, Cholesterol-Ester (18:2, Delta 9, 12)
   1-Linoleoyl-Cholesterol, Cholesterol-Ester (18:2, Delta 9, 12) [extracellular] => 1-Linoleoyl-Cholesterol, Cholesterol-Ester (18:2, Delta 9, 12) [cytosol]

2810. Intracellular Transport of 1-Linoleoyl-Cholesterol, Cholesterol-Ester (18:2, Delta 9, 12)
   1-Linoleoyl-Cholesterol, Cholesterol-Ester (18:2, Delta 9, 12) [cytosol] => 1-Linoleoyl-Cholesterol, Cholesterol-Ester (18:2, Delta 9, 12) [lysosome]

2811. Intracellular Transport of 1-Linoleoyl-Cholesterol, Cholesterol-Ester (18:2, Delta 9, 12) (reversible)
   1-Linoleoyl-Cholesterol, Cholesterol-Ester (18:2, Delta 9, 12) [lysosome] => 1-Linoleoyl-Cholesterol, Cholesterol-Ester (18:2, Delta 9, 12) [cytosol]

2812. Transport of 1-Gamma-Linolenoyl-Cholesterol, Cholesterol-Ester (18:2, Delta 9, 12) (reversible)
   1-Linoleoyl-Cholesterol, Cholesterol-Ester (18:2, Delta 9, 12) [cytosol] => 1-Linoleoyl-Cholesterol, Cholesterol-Ester (18:2, Delta 9, 12) [extracellular]

2813. Transport of 1-Vaccenoyl-Cholesterol, Cholesterol-Ester (18:1, Delta 11)
   1-Vaccenoyl-Cholesterol, Cholesterol-Ester (18:1, Delta 11) [extracellular] => 1-Vaccenoyl-Cholesterol, Cholesterol-Ester (18:1, Delta 11) [cytosol]

2814. Intracellular Transport of 1-Vaccenoyl-Cholesterol, Cholesterol-Ester (18:1, Delta 11)
   1-Vaccenoyl-Cholesterol, Cholesterol-Ester (18:1, Delta 11) [cytosol] => 1-Vaccenoyl-Cholesterol, Cholesterol-Ester (18:1, Delta 11) [lysosome]

2815. Intracellular Transport of 1-Vaccenoyl-Cholesterol, Cholesterol-Ester (18:1, Delta 11) (reversible)
   1-Vaccenoyl-Cholesterol, Cholesterol-Ester (18:1, Delta 11) [lysosome] => 1-Vaccenoyl-Cholesterol, Cholesterol-Ester (18:1, Delta 11) [cytosol]

2816. Transport of 1-Vaccenoyl-Cholesterol, Cholesterol-Ester (18:1, Delta 11) (reversible)
   1-Vaccenoyl-Cholesterol, Cholesterol-Ester (18:1, Delta 11) [cytosol] => 1-Vaccenoyl-Cholesterol, Cholesterol-Ester (18:1, Delta 11) [extracellular]

2817. Transport of 1-Timnodnoyl-Cholesterol, Cholesterol-Ester (20:5, Delta 5, 8, 11, 14, 17)
   1-Timnodnoyl-Cholesterol, Cholesterol-Ester (20:5, Delta 5,8,11,14,17) [extracellular] => 1-Timnodnoyl-Cholesterol, Cholesterol-Ester (20:5, Delta 5,8,11,14,17) [cytosol]

2818. Intracellular Transport of 1-Timnodnoyl-Cholesterol, Cholesterol-Ester (20:5, Delta 5, 8, 11, 14, 17)
   1-Timnodnoyl-Cholesterol, Cholesterol-Ester (20:5, Delta 5,8,11,14,17) [cytosol] => 1-Timnodnoyl-Cholesterol, Cholesterol-Ester (20:5, Delta 5,8,11,14,17) [lysosome]

2819. Intracellular Transport of 1-Timnodnoyl-Cholesterol, Cholesterol-Ester (20:5, Delta 5, 8, 11, 14, 17) (reversible)
   1-Timnodnoyl-Cholesterol, Cholesterol-Ester (20:5, Delta 5,8,11,14,17) [lysosome] => 1-Timnodnoyl-Cholesterol, Cholesterol-Ester (20:5, Delta 5,8,11,14,17) [cytosol]

2820. Transport of 1-Timnodnoyl-Cholesterol, Cholesterol-Ester (20:5, Delta 5, 8, 11, 14, 17) (reversible)
   1-Timnodnoyl-Cholesterol, Cholesterol-Ester (20:5, Delta 5,8,11,14,17) [cytosol] => 1-Timnodnoyl-Cholesterol, Cholesterol-Ester (20:5, Delta 5,8,11,14,17) [extracellular]

2821. Transport of Cholesteryl Arachidonate, Cholesterol-Ester (20:4, Delta 5, 8, 11, 14)
   Cholesteryl Arachidonate, Cholesterol-Ester (20:4, Delta 5,8,11,14) [extracellular] => Cholesteryl Arachidonate, Cholesterol-Ester (20:4, Delta 5,8,11,14) [cytosol]

2822. Intracellular Transport of Cholesteryl Arachidonate, Cholesterol-Ester (20:4, Delta 5, 8, 11, 14)
   Cholesteryl Arachidonate, Cholesterol-Ester (20:4, Delta 5,8,11,14) [cytosol] => Cholesteryl Arachidonate, Cholesterol-Ester (20:4, Delta 5,8,11,14) [lysosome]

2823. Intracellular Transport of Cholesteryl Arachidonate, Cholesterol-Ester (20:4, Delta 5, 8, 11, 14) (reversible)
   Cholesteryl Arachidonate, Cholesterol-Ester (20:4, Delta 5,8,11,14) [lysosome] => Cholesteryl Arachidonate, Cholesterol-Ester (20:4, Delta 5,8,11,14) [cytosol]

2824. Transport of Cholesteryl Arachidonate, Cholesterol-Ester (20:4, Delta 5, 8, 11, 14) (reversible)
   Cholesteryl Arachidonate, Cholesterol-Ester (20:4, Delta 5,8,11,14) [cytosol] => Cholesteryl Arachidonate, Cholesterol-Ester (20:4, Delta 5,8,11,14) [extracellular]

2825. Transport of Cholesteryl Docosahexanoate, Cholesterol-Ester (22:6, Delta 4, 7, 10, 13, 16, 19)
   Cholesteryl Docosahexanoate, Cholesterol-Ester (22:6, Delta 4,7,10,13,16,19) [extracellular] => Cholesteryl Docosahexanoate, Cholesterol-Ester (22:6, Delta 4,7,10,13,16,19) [cytosol]

2826. Intracellular Transport of Cholesteryl Docosahexanoate, Cholesterol-Ester (22:6, Delta 4, 7, 10, 13, 16, 19)
   Cholesteryl Docosahexanoate, Cholesterol-Ester (22:6, Delta 4,7,10,13,16,19) [cytosol] => Cholesteryl Docosahexanoate, Cholesterol-Ester (22:6, Delta 4,7,10,13,16,19) [lysosome]

2827. Intracellular Transport of Cholesteryl Docosahexanoate, Cholesterol-Ester (22:6, Delta 4, 7, 10, 13, 16, 19) (reversible)
   Cholesteryl Docosahexanoate, Cholesterol-Ester (22:6, Delta 4,7,10,13,16,19) [lysosome] => Cholesteryl Docosahexanoate, Cholesterol-Ester (22:6, Delta 4,7,10,13,16,19) [cytosol]

2828. Transport of Cholesteryl Docosahexanoate, Cholesterol-Ester (22:6, Delta 4, 7, 10, 13, 16, 19) (reversible)
   Cholesteryl Docosahexanoate, Cholesterol-Ester (22:6, Delta 4,7,10,13,16,19) [cytosol] => Cholesteryl Docosahexanoate, Cholesterol-Ester (22:6, Delta 4,7,10,13,16,19) [extracellular]

2829. Transport of Hexadecanedioic Acid Mono-L-Carnitine Ester
   Hexadecanedioic Acid Mono-L-Carnitine Ester [extracellular] => Hexadecanedioic Acid Mono-L-Carnitine Ester [cytosol]

2830. Transport of Hexadecanedioic Acid Mono-L-Carnitine Ester (reversible)
   Hexadecanedioic Acid Mono-L-Carnitine Ester [cytosol] => Hexadecanedioic Acid Mono-L-Carnitine Ester [extracellular]

2831. Transport of 3Alpha, 7Alpha, 12Alpha-Trihydroxy-5Beta-Cholestanoate, Active Transport
   3alpha,7alpha,12alpha-trihydroxy-5beta-cholestanate [cytosol] + ATP [cytosol] + H2O [cytosol] => ADP [cytosol] + H+ [cytosol] + Pi [cytosol] + 3alpha,7alpha,12alpha-trihydroxy-5beta-cholestanate [extracellular]
   Genes: ABCC3

2832. Transport of 3Alpha, 7Alpha, 12Alpha-Trihydroxy-5Beta-Cholestanoate, Sodium Symport (reversible)
   Na+ [extracellular] + 3alpha,7alpha,12alpha-trihydroxy-5beta-cholestanate [extracellular] => 3alpha,7alpha,12alpha-trihydroxy-5beta-cholestanate [cytosol] + Na+ [cytosol]
   Genes: SLC10A1

2833. Transport of 3Alpha, 7Alpha, 12Alpha-Trihydroxy-5Beta-Cholestanoate, Sodium Symport
   3alpha,7alpha,12alpha-trihydroxy-5beta-cholestanate [cytosol] + Na+ [cytosol] => Na+ [extracellular] + 3alpha,7alpha,12alpha-trihydroxy-5beta-cholestanate [extracellular]
   Genes: SLC10A1

2834. (No1)
   3alpha,7alpha,12alpha-trihydroxy-5beta-cholestanate [cytosol] + 0.00017815 prot_Q9Y2P5 [extracellular] => 3alpha,7alpha,12alpha-trihydroxy-5beta-cholestanate [endoplasmic reticulum]
   Genes: SLC27A5

2835. (reversible) (No1)
   3alpha,7alpha,12alpha-trihydroxy-5beta-cholestanate [endoplasmic reticulum] + 0.00017815 prot_Q9Y2P5 [extracellular] => 3alpha,7alpha,12alpha-trihydroxy-5beta-cholestanate [cytosol]
   Genes: SLC27A5

2836. (No1)
   3alpha,7alpha,12alpha-trihydroxy-5beta-cholestanate [cytosol] + 0.00017815 prot_Q9Y2P5 [extracellular] => 3alpha,7alpha,12alpha-trihydroxy-5beta-cholestanate [mitochondria]
   Genes: SLC27A5

2837. (reversible) (No1)
   3alpha,7alpha,12alpha-trihydroxy-5beta-cholestanate [mitochondria] + 0.00017815 prot_Q9Y2P5 [extracellular] => 3alpha,7alpha,12alpha-trihydroxy-5beta-cholestanate [cytosol]
   Genes: SLC27A5

2838. Transport of Phenylpyruvate via Proton Symport
   H+ [extracellular] + phenylpyruvate [extracellular] => H+ [cytosol] + phenylpyruvate [cytosol]
   Genes: SLC16A7 or SLC16A3 or SLC16A1

2839. Transport of Phenylpyruvate via Proton Symport (reversible)
   H+ [cytosol] + phenylpyruvate [cytosol] => H+ [extracellular] + phenylpyruvate [extracellular]
   Genes: SLC16A7 or SLC16A3 or SLC16A1

2840. Transport of Phenylpyruvate via Proton Symport, Mitochondrial (reversible)
   H+ [cytosol] + phenylpyruvate [cytosol] => H+ [mitochondria] + phenylpyruvate [mitochondria]
   Genes: MPC1 and MPC2

2841. Transport of Phenylpyruvate via Proton Symport, Mitochondrial
   H+ [mitochondria] + phenylpyruvate [mitochondria] => H+ [cytosol] + phenylpyruvate [cytosol]
   Genes: MPC1 and MPC2

2842. Transport of 2-Linoleoylglycerophosphocholine, Vescicular
   2-Linoleoylglycerophosphocholine [extracellular] => 2-Linoleoylglycerophosphocholine [cytosol]

2843. Transport of 2-Linoleoylglycerophosphocholine (arm)
   ATP + H2O + 2-Linoleoylglycerophosphocholine => pmet_PCHOL2LINL_HSABCt  (cytosol)
   Genes: ATP8B1 or ATP8B2 or ABCA1 or ATP10A

2844. Transport of 2-Linoleoylglycerophosphocholine (No1)
   2.1786e-06 prot_O43520 [extracellular] + pmet_PCHOL2LINL_HSABCt [cytosol] => ADP [cytosol] + H+ [cytosol] + Pi [cytosol] + 2-Linoleoylglycerophosphocholine [extracellular]
   Genes: ATP8B1

2845. Transport of 2-Linoleoylglycerophosphocholine (No2)
   2.1786e-06 prot_P98198 [extracellular] + pmet_PCHOL2LINL_HSABCt [cytosol] => ADP [cytosol] + H+ [cytosol] + Pi [cytosol] + 2-Linoleoylglycerophosphocholine [extracellular]
   Genes: ATP8B2

2846. Transport of 2-Linoleoylglycerophosphocholine (No3)
   2.1786e-06 prot_O95477 [extracellular] + pmet_PCHOL2LINL_HSABCt [cytosol] => ADP [cytosol] + H+ [cytosol] + Pi [cytosol] + 2-Linoleoylglycerophosphocholine [extracellular]
   Genes: ABCA1

2847. Transport of 2-Linoleoylglycerophosphocholine (No4)
   2.1786e-06 prot_O60312 [extracellular] + pmet_PCHOL2LINL_HSABCt [cytosol] => ADP [cytosol] + H+ [cytosol] + Pi [cytosol] + 2-Linoleoylglycerophosphocholine [extracellular]
   Genes: ATP10A

2848. Transport of 2-Oleoylglycerophosphocholine, Vescicular
   2-Oleoylglycerophosphocholine [extracellular] => 2-Oleoylglycerophosphocholine [cytosol]

2849. Transport of 2-Oleoylglycerophosphocholine (arm)
   ATP + H2O + 2-Oleoylglycerophosphocholine => pmet_PCHOL2OLE_HSABCt  (cytosol)
   Genes: ATP8B1 or ATP8B2 or ABCA1 or ATP10A

2850. Transport of 2-Oleoylglycerophosphocholine (No1)
   2.1786e-06 prot_O43520 [extracellular] + pmet_PCHOL2OLE_HSABCt [cytosol] => ADP [cytosol] + H+ [cytosol] + Pi [cytosol] + 2-Oleoylglycerophosphocholine [extracellular]
   Genes: ATP8B1

2851. Transport of 2-Oleoylglycerophosphocholine (No2)
   2.1786e-06 prot_P98198 [extracellular] + pmet_PCHOL2OLE_HSABCt [cytosol] => ADP [cytosol] + H+ [cytosol] + Pi [cytosol] + 2-Oleoylglycerophosphocholine [extracellular]
   Genes: ATP8B2

2852. Transport of 2-Oleoylglycerophosphocholine (No3)
   2.1786e-06 prot_O95477 [extracellular] + pmet_PCHOL2OLE_HSABCt [cytosol] => ADP [cytosol] + H+ [cytosol] + Pi [cytosol] + 2-Oleoylglycerophosphocholine [extracellular]
   Genes: ABCA1

2853. Transport of 2-Oleoylglycerophosphocholine (No4)
   2.1786e-06 prot_O60312 [extracellular] + pmet_PCHOL2OLE_HSABCt [cytosol] => ADP [cytosol] + H+ [cytosol] + Pi [cytosol] + 2-Oleoylglycerophosphocholine [extracellular]
   Genes: ATP10A

2854. Transport of 2-Stearoylglycerophosphocholine, Vescicular
   2-Stearoylglycerophosphocholine [extracellular] => 2-Stearoylglycerophosphocholine [cytosol]

2855. Transport of 2-Stearoylglycerophosphocholine (arm)
   ATP + H2O + 2-Stearoylglycerophosphocholine => pmet_PCHOL2STE_HSABCt  (cytosol)
   Genes: ATP8B1 or ATP8B2 or ABCA1 or ATP10A

2856. Transport of 2-Stearoylglycerophosphocholine (No1)
   2.1786e-06 prot_O43520 [extracellular] + pmet_PCHOL2STE_HSABCt [cytosol] => ADP [cytosol] + H+ [cytosol] + Pi [cytosol] + 2-Stearoylglycerophosphocholine [extracellular]
   Genes: ATP8B1

2857. Transport of 2-Stearoylglycerophosphocholine (No2)
   2.1786e-06 prot_P98198 [extracellular] + pmet_PCHOL2STE_HSABCt [cytosol] => ADP [cytosol] + H+ [cytosol] + Pi [cytosol] + 2-Stearoylglycerophosphocholine [extracellular]
   Genes: ATP8B2

2858. Transport of 2-Stearoylglycerophosphocholine (No3)
   2.1786e-06 prot_O95477 [extracellular] + pmet_PCHOL2STE_HSABCt [cytosol] => ADP [cytosol] + H+ [cytosol] + Pi [cytosol] + 2-Stearoylglycerophosphocholine [extracellular]
   Genes: ABCA1

2859. Transport of 2-Stearoylglycerophosphocholine (No4)
   2.1786e-06 prot_O60312 [extracellular] + pmet_PCHOL2STE_HSABCt [cytosol] => ADP [cytosol] + H+ [cytosol] + Pi [cytosol] + 2-Stearoylglycerophosphocholine [extracellular]
   Genes: ATP10A

2860. Transport of 1-Arachidonoyl-Glycero-3-Phosphocholine, Vescicular
   1-Arachidonoyl-Glycero-3-Phosphocholine [extracellular] => 1-Arachidonoyl-Glycero-3-Phosphocholine [cytosol]

2861. Transport of 1-Arachidonoyl-Glycero-3-Phosphocholine (arm)
   ATP + H2O + 1-Arachidonoyl-Glycero-3-Phosphocholine => pmet_PCHOLAR_HSABCt  (cytosol)
   Genes: ATP8B1 or ATP8B2 or ABCA1 or ATP10A

2862. Transport of 1-Arachidonoyl-Glycero-3-Phosphocholine (No1)
   2.1786e-06 prot_O43520 [extracellular] + pmet_PCHOLAR_HSABCt [cytosol] => ADP [cytosol] + H+ [cytosol] + Pi [cytosol] + 1-Arachidonoyl-Glycero-3-Phosphocholine [extracellular]
   Genes: ATP8B1

2863. Transport of 1-Arachidonoyl-Glycero-3-Phosphocholine (No2)
   2.1786e-06 prot_P98198 [extracellular] + pmet_PCHOLAR_HSABCt [cytosol] => ADP [cytosol] + H+ [cytosol] + Pi [cytosol] + 1-Arachidonoyl-Glycero-3-Phosphocholine [extracellular]
   Genes: ATP8B2

2864. Transport of 1-Arachidonoyl-Glycero-3-Phosphocholine (No3)
   2.1786e-06 prot_O95477 [extracellular] + pmet_PCHOLAR_HSABCt [cytosol] => ADP [cytosol] + H+ [cytosol] + Pi [cytosol] + 1-Arachidonoyl-Glycero-3-Phosphocholine [extracellular]
   Genes: ABCA1

2865. Transport of 1-Arachidonoyl-Glycero-3-Phosphocholine (No4)
   2.1786e-06 prot_O60312 [extracellular] + pmet_PCHOLAR_HSABCt [cytosol] => ADP [cytosol] + H+ [cytosol] + Pi [cytosol] + 1-Arachidonoyl-Glycero-3-Phosphocholine [extracellular]
   Genes: ATP10A

2866. Transport of 1-Docosahexaenoylglycerophosphocholine, Vescicular
   1-Docosahexaenoylglycerophosphocholine [extracellular] => 1-Docosahexaenoylglycerophosphocholine [cytosol]

2867. Transport of 1-Docosahexaenoylglycerophosphocholine (arm)
   ATP + H2O + 1-Docosahexaenoylglycerophosphocholine => pmet_PCHOLDOC_HSABCt  (cytosol)
   Genes: ATP8B1 or ATP8B2 or ABCA1 or ATP10A

2868. Transport of 1-Docosahexaenoylglycerophosphocholine (No1)
   2.1786e-06 prot_O43520 [extracellular] + pmet_PCHOLDOC_HSABCt [cytosol] => ADP [cytosol] + H+ [cytosol] + Pi [cytosol] + 1-Docosahexaenoylglycerophosphocholine [extracellular]
   Genes: ATP8B1

2869. Transport of 1-Docosahexaenoylglycerophosphocholine (No2)
   2.1786e-06 prot_P98198 [extracellular] + pmet_PCHOLDOC_HSABCt [cytosol] => ADP [cytosol] + H+ [cytosol] + Pi [cytosol] + 1-Docosahexaenoylglycerophosphocholine [extracellular]
   Genes: ATP8B2

2870. Transport of 1-Docosahexaenoylglycerophosphocholine (No3)
   2.1786e-06 prot_O95477 [extracellular] + pmet_PCHOLDOC_HSABCt [cytosol] => ADP [cytosol] + H+ [cytosol] + Pi [cytosol] + 1-Docosahexaenoylglycerophosphocholine [extracellular]
   Genes: ABCA1

2871. Transport of 1-Docosahexaenoylglycerophosphocholine (No4)
   2.1786e-06 prot_O60312 [extracellular] + pmet_PCHOLDOC_HSABCt [cytosol] => ADP [cytosol] + H+ [cytosol] + Pi [cytosol] + 1-Docosahexaenoylglycerophosphocholine [extracellular]
   Genes: ATP10A

2872. Transport of 1-Eicosadienoylglycerophosphocholine (Delta 11, 14), Vescicular
   1-Eicosadienoylglycerophosphocholine (Delta 11,14) [extracellular] => 1-Eicosadienoylglycerophosphocholine (Delta 11,14) [cytosol]

2873. Transport of 1-Eicosadienoylglycerophosphocholine (Delta 11, 14) (arm)
   ATP + H2O + 1-Eicosadienoylglycerophosphocholine (Delta 11,14) => pmet_PCHOLEIC_HSABCt  (cytosol)
   Genes: ATP8B1 or ATP8B2 or ABCA1 or ATP10A

2874. Transport of 1-Eicosadienoylglycerophosphocholine (Delta 11, 14) (No1)
   2.1786e-06 prot_O43520 [extracellular] + pmet_PCHOLEIC_HSABCt [cytosol] => ADP [cytosol] + H+ [cytosol] + Pi [cytosol] + 1-Eicosadienoylglycerophosphocholine (Delta 11,14) [extracellular]
   Genes: ATP8B1

2875. Transport of 1-Eicosadienoylglycerophosphocholine (Delta 11, 14) (No2)
   2.1786e-06 prot_P98198 [extracellular] + pmet_PCHOLEIC_HSABCt [cytosol] => ADP [cytosol] + H+ [cytosol] + Pi [cytosol] + 1-Eicosadienoylglycerophosphocholine (Delta 11,14) [extracellular]
   Genes: ATP8B2

2876. Transport of 1-Eicosadienoylglycerophosphocholine (Delta 11, 14) (No3)
   2.1786e-06 prot_O95477 [extracellular] + pmet_PCHOLEIC_HSABCt [cytosol] => ADP [cytosol] + H+ [cytosol] + Pi [cytosol] + 1-Eicosadienoylglycerophosphocholine (Delta 11,14) [extracellular]
   Genes: ABCA1

2877. Transport of 1-Eicosadienoylglycerophosphocholine (Delta 11, 14) (No4)
   2.1786e-06 prot_O60312 [extracellular] + pmet_PCHOLEIC_HSABCt [cytosol] => ADP [cytosol] + H+ [cytosol] + Pi [cytosol] + 1-Eicosadienoylglycerophosphocholine (Delta 11,14) [extracellular]
   Genes: ATP10A

2878. Transport of 1-Eicosatrienoylglycerophosphocholine (Delta 11, 14, 17), Vescicular
   1-Eicosatrienoylglycerophosphocholine (Delta 11, 14, 17) [extracellular] => 1-Eicosatrienoylglycerophosphocholine (Delta 11, 14, 17) [cytosol]

2879. Transport of 1-Eicosatrienoylglycerophosphocholine (Delta 11, 14, 17) (arm)
   ATP + H2O + 1-Eicosatrienoylglycerophosphocholine (Delta 11, 14, 17) => pmet_PCHOLET_HSABCt  (cytosol)
   Genes: ATP8B1 or ATP8B2 or ABCA1 or ATP10A

2880. Transport of 1-Eicosatrienoylglycerophosphocholine (Delta 11, 14, 17) (No1)
   2.1786e-06 prot_O43520 [extracellular] + pmet_PCHOLET_HSABCt [cytosol] => ADP [cytosol] + H+ [cytosol] + Pi [cytosol] + 1-Eicosatrienoylglycerophosphocholine (Delta 11, 14, 17) [extracellular]
   Genes: ATP8B1

2881. Transport of 1-Eicosatrienoylglycerophosphocholine (Delta 11, 14, 17) (No2)
   2.1786e-06 prot_P98198 [extracellular] + pmet_PCHOLET_HSABCt [cytosol] => ADP [cytosol] + H+ [cytosol] + Pi [cytosol] + 1-Eicosatrienoylglycerophosphocholine (Delta 11, 14, 17) [extracellular]
   Genes: ATP8B2

2882. Transport of 1-Eicosatrienoylglycerophosphocholine (Delta 11, 14, 17) (No3)
   2.1786e-06 prot_O95477 [extracellular] + pmet_PCHOLET_HSABCt [cytosol] => ADP [cytosol] + H+ [cytosol] + Pi [cytosol] + 1-Eicosatrienoylglycerophosphocholine (Delta 11, 14, 17) [extracellular]
   Genes: ABCA1

2883. Transport of 1-Eicosatrienoylglycerophosphocholine (Delta 11, 14, 17) (No4)
   2.1786e-06 prot_O60312 [extracellular] + pmet_PCHOLET_HSABCt [cytosol] => ADP [cytosol] + H+ [cytosol] + Pi [cytosol] + 1-Eicosatrienoylglycerophosphocholine (Delta 11, 14, 17) [extracellular]
   Genes: ATP10A

2884. Transport of 1-Heptadecanoylglycerophosphocholine, Vescicular
   1-Heptadecanoylglycerophosphocholine [extracellular] => 1-Heptadecanoylglycerophosphocholine [cytosol]

2885. Transport of 1-Heptadecanoylglycerophosphocholine (arm)
   ATP + H2O + 1-Heptadecanoylglycerophosphocholine => pmet_PCHOLHEP_HSABCt  (cytosol)
   Genes: ATP8B1 or ATP8B2 or ABCA1 or ATP10A

2886. Transport of 1-Heptadecanoylglycerophosphocholine (No1)
   2.1786e-06 prot_O43520 [extracellular] + pmet_PCHOLHEP_HSABCt [cytosol] => ADP [cytosol] + H+ [cytosol] + Pi [cytosol] + 1-Heptadecanoylglycerophosphocholine [extracellular]
   Genes: ATP8B1

2887. Transport of 1-Heptadecanoylglycerophosphocholine (No2)
   2.1786e-06 prot_P98198 [extracellular] + pmet_PCHOLHEP_HSABCt [cytosol] => ADP [cytosol] + H+ [cytosol] + Pi [cytosol] + 1-Heptadecanoylglycerophosphocholine [extracellular]
   Genes: ATP8B2

2888. Transport of 1-Heptadecanoylglycerophosphocholine (No3)
   2.1786e-06 prot_O95477 [extracellular] + pmet_PCHOLHEP_HSABCt [cytosol] => ADP [cytosol] + H+ [cytosol] + Pi [cytosol] + 1-Heptadecanoylglycerophosphocholine [extracellular]
   Genes: ABCA1

2889. Transport of 1-Heptadecanoylglycerophosphocholine (No4)
   2.1786e-06 prot_O60312 [extracellular] + pmet_PCHOLHEP_HSABCt [cytosol] => ADP [cytosol] + H+ [cytosol] + Pi [cytosol] + 1-Heptadecanoylglycerophosphocholine [extracellular]
   Genes: ATP10A

2890. Transport of 1-Linoleoylglycerophosphocholine (Delta 9, 12), Vescicular, EC 3.6.3.44, 3.6.3.1
   1-Linoleoylglycerophosphocholine (Delta 9,12) [extracellular] => 1-Linoleoylglycerophosphocholine (Delta 9,12) [cytosol]

2891. Transport of 1-Linoleoylglycerophosphocholine (Delta 9, 12) (arm)
   ATP + H2O + 1-Linoleoylglycerophosphocholine (Delta 9,12) => pmet_PCHOLLINL_HSABCt  (cytosol)
   Genes: ATP8B1 or ATP8B2 or ABCA1 or ATP10A

2892. Transport of 1-Linoleoylglycerophosphocholine (Delta 9, 12) (No1)
   2.1786e-06 prot_O43520 [extracellular] + pmet_PCHOLLINL_HSABCt [cytosol] => ADP [cytosol] + H+ [cytosol] + Pi [cytosol] + 1-Linoleoylglycerophosphocholine (Delta 9,12) [extracellular]
   Genes: ATP8B1

2893. Transport of 1-Linoleoylglycerophosphocholine (Delta 9, 12) (No2)
   2.1786e-06 prot_P98198 [extracellular] + pmet_PCHOLLINL_HSABCt [cytosol] => ADP [cytosol] + H+ [cytosol] + Pi [cytosol] + 1-Linoleoylglycerophosphocholine (Delta 9,12) [extracellular]
   Genes: ATP8B2

2894. Transport of 1-Linoleoylglycerophosphocholine (Delta 9, 12) (No3)
   2.1786e-06 prot_O95477 [extracellular] + pmet_PCHOLLINL_HSABCt [cytosol] => ADP [cytosol] + H+ [cytosol] + Pi [cytosol] + 1-Linoleoylglycerophosphocholine (Delta 9,12) [extracellular]
   Genes: ABCA1

2895. Transport of 1-Linoleoylglycerophosphocholine (Delta 9, 12) (No4)
   2.1786e-06 prot_O60312 [extracellular] + pmet_PCHOLLINL_HSABCt [cytosol] => ADP [cytosol] + H+ [cytosol] + Pi [cytosol] + 1-Linoleoylglycerophosphocholine (Delta 9,12) [extracellular]
   Genes: ATP10A

2896. Transport of 1-Myristoylglycerophosphocholine, Vescicular
   1-Myristoylglycerophosphocholine [extracellular] => 1-Myristoylglycerophosphocholine [cytosol]

2897. Transport of 1-Myristoylglycerophosphocholine (arm)
   ATP + H2O + 1-Myristoylglycerophosphocholine => pmet_PCHOLMYR_HsABCt  (cytosol)
   Genes: ATP8B1 or ATP8B2 or ABCA1 or ATP10A

2898. Transport of 1-Myristoylglycerophosphocholine (No1)
   2.1786e-06 prot_O43520 [extracellular] + pmet_PCHOLMYR_HsABCt [cytosol] => ADP [cytosol] + H+ [cytosol] + Pi [cytosol] + 1-Myristoylglycerophosphocholine [extracellular]
   Genes: ATP8B1

2899. Transport of 1-Myristoylglycerophosphocholine (No2)
   2.1786e-06 prot_P98198 [extracellular] + pmet_PCHOLMYR_HsABCt [cytosol] => ADP [cytosol] + H+ [cytosol] + Pi [cytosol] + 1-Myristoylglycerophosphocholine [extracellular]
   Genes: ATP8B2

2900. Transport of 1-Myristoylglycerophosphocholine (No3)
   2.1786e-06 prot_O95477 [extracellular] + pmet_PCHOLMYR_HsABCt [cytosol] => ADP [cytosol] + H+ [cytosol] + Pi [cytosol] + 1-Myristoylglycerophosphocholine [extracellular]
   Genes: ABCA1

2901. Transport of 1-Myristoylglycerophosphocholine (No4)
   2.1786e-06 prot_O60312 [extracellular] + pmet_PCHOLMYR_HsABCt [cytosol] => ADP [cytosol] + H+ [cytosol] + Pi [cytosol] + 1-Myristoylglycerophosphocholine [extracellular]
   Genes: ATP10A

2902. Transport of 1-Pentadecanoylglycerophosphocholine, Sn1-Lpc (15:0), Vescicular
   1-Pentadecanoylglycerophosphocholine, Sn1-Lpc (15:0) [extracellular] => 1-Pentadecanoylglycerophosphocholine, Sn1-Lpc (15:0) [cytosol]

2903. Transport of 1-Pentadecanoylglycerophosphocholine, Sn1-Lpc (15:0) (arm)
   ATP + H2O + 1-Pentadecanoylglycerophosphocholine, Sn1-Lpc (15:0) => pmet_PCHOLN15_HSABCt  (cytosol)
   Genes: ATP8B1 or ATP8B2 or ABCA1 or ATP10A

2904. Transport of 1-Pentadecanoylglycerophosphocholine, Sn1-Lpc (15:0) (No1)
   2.1786e-06 prot_O43520 [extracellular] + pmet_PCHOLN15_HSABCt [cytosol] => ADP [cytosol] + H+ [cytosol] + Pi [cytosol] + 1-Pentadecanoylglycerophosphocholine, Sn1-Lpc (15:0) [extracellular]
   Genes: ATP8B1

2905. Transport of 1-Pentadecanoylglycerophosphocholine, Sn1-Lpc (15:0) (No2)
   2.1786e-06 prot_P98198 [extracellular] + pmet_PCHOLN15_HSABCt [cytosol] => ADP [cytosol] + H+ [cytosol] + Pi [cytosol] + 1-Pentadecanoylglycerophosphocholine, Sn1-Lpc (15:0) [extracellular]
   Genes: ATP8B2

2906. Transport of 1-Pentadecanoylglycerophosphocholine, Sn1-Lpc (15:0) (No3)
   2.1786e-06 prot_O95477 [extracellular] + pmet_PCHOLN15_HSABCt [cytosol] => ADP [cytosol] + H+ [cytosol] + Pi [cytosol] + 1-Pentadecanoylglycerophosphocholine, Sn1-Lpc (15:0) [extracellular]
   Genes: ABCA1

Subsystem: Transport reactions